Exchange and demand reactions in an organism or community that the file does not name
Subsystem of bin36.fa_assembly.RAST.mdl (vicru93/Community-scale-metabolic-modelling-in-AD), a genome-scale metabolic model of an organism or community that the file does not name. It holds 71 reactions.

Boundary reactions, extracellular space, both ways: L-Leucine; NO; Succinate; Isocitrate; Molybdate; Pb; Riboflavin; Cu2+; Sulfite; L-Tyrosine; Nitrite; K+; Uracil; O2; Cytosine; Ethanol; Acetaldehyde; AMP; NADP; Phosphate; Mg; Hg2+; Mn2+; L-Proline; H2S2O3; L-Tryptophan; L-Isoleucine; H2O; Na+; 4-Hydroxybenzoate; CO2; Fe-enterochlin; Fe2+; H2; Sulfate; Formate; GMP; S-Adenosyl-L-methionine; Folate; Thiamin; D-Lactate; H+; Allantoin; tungstate; H2S; Ca2+; Propionate; Chorismate; Cl-; L-Asparagine; fe3; Cd2+; GSH; Tetrathionate; L-Valine; CoA; BIOT; Nitrous oxide; PAN; D-Malate; Pyruvate; chromate; Acetate; Zn2+; Co2+; Enterobactin; Fumarate; NH3.
Boundary reactions, cytosol, leaves the system: S-Adenosyl-4-methylthio-2-oxobutanoate; Biomass; glycogen(n-1).